One subsystem of Path2Models BMID000000140566, a genome-scale metabolic model of Bos taurus: 23 reactions and 54 genes.
The model assigns no subsystems; reactions are grouped by the KEGG pathway of their KEGG reaction, so a group may be only a fragment of its pathway. Arrows are two-way because the pipeline did not curate directions.

1. D-fructose-1,6-bisphosphate D-glyceraldehyde-3-phosphate-lyase (glycerone-phosphate-forming), EC 4.1.2.13
   D-fructofuranose 1,6-bisphosphate(4-) <=> D-glyceraldehyde 3-phosphate + glycerone phosphate  (intracellular)
   Genes: ALDOC or ALDOA or ALDOB or MetaCyc_504584_MONOMER

2. D-glyceraldehyde-3-phosphate aldose-ketose-isomerase, EC 5.3.1.1
   glycerone phosphate <=> D-glyceraldehyde 3-phosphate  (intracellular)
   Genes: TPI1 or MetaCyc_281543_MONOMER

3. D-Fructose 1-phosphate D-glyceraldehyde-3-phosphate-lyase, EC 4.1.2.13
   D-glyceraldehyde + glycerone phosphate <=> D-fructofuranose 1-phosphate(2-)  (intracellular)
   Genes: ALDOC or ALDOA or ALDOB

4. ATP:D-fructose 1-phosphotransferase, EC 2.7.1.3
   H(+) + ADP + D-fructofuranose 1-phosphate(2-) <=> beta-D-fructofuranose + ATP  (intracellular)
   Genes: KHK or MetaCyc_614868_MONOMER

5. D-Glucitol:NAD+ 2-oxidoreductase, EC 1.1.1.12, 1.1.1.14, 1.1.1.15, 1.1.1.9
   H(+) + NADH(2-) + beta-D-fructofuranose <=> D-glucitol + NAD(+)  (intracellular)
   Genes: SORD

6. D-Glucitol:NADP+ 1-oxidoreductase, EC 1.1.1.21
   H(+) + NADPH + alpha-D-glucose <=> D-glucitol + NADP(+)  (intracellular)
   Genes: AKR1B1 or AKR1B10

7. GDP-L-fucose:NADP+ 4-oxidoreductase (3,5-epimerizing), EC 1.1.1.271
   H(+) + GDP-4-dehydro-6-deoxy-alpha-D-mannose(2-) + NADPH <=> GDP-beta-L-fucose(2-) + NADP(+)  (intracellular)
   Genes: GFUS or MetaCyc_513158_MONOMER

8. GTP:beta-L-fucose-1-phosphate guanylyltransferase, EC 2.7.7.30
   H(+) + beta-L-fucose 1-phosphate(2-) + GTP <=> diphosphate(3-) + GDP-beta-L-fucose(2-)  (intracellular)
   Genes: FPGT or MetaCyc_535940_MONOMER

9. GTP:alpha-D-mannose-1-phosphate guanylyltransferase, EC 2.7.7.13
   H(+) + GTP + alpha-D-mannose 1-phosphate(2-) <=> diphosphate(3-) + GDP-alpha-D-mannose  (intracellular)
   Genes: GMPPA or GMPPB

10. GDP-mannose 4,6-hydro-lyase (GDP-4-dehydro-6-deoxy-D-mannose-forming), EC 4.2.1.47
   H2O + GDP-4-dehydro-6-deoxy-alpha-D-mannose(2-) <=> GDP-alpha-D-mannose  (intracellular)
   Genes: GMDS or MetaCyc_617688_MONOMER

11. GDP:D-mannose-1-phosphate guanylyltransferase, EC 2.7.7.22
   H(+) + GDP-alpha-D-mannose + phosphate <=> H(+) + GDP(2-) + alpha-D-mannose 1-phosphate(2-)  (intracellular)
   Genes: GMPPA or GMPPB or MetaCyc_514161_MONOMER or MetaCyc_504889_MONOMER

12. D-mannose 6-phosphate 1,6-phosphomutase, EC 5.4.2.8
   alpha-D-mannose 1-phosphate(2-) <=> D-mannopyranose 6-phosphate(2-)  (intracellular)
   Genes: PMM2 or PMM1 or MetaCyc_510978_MONOMER

13. ATP:D-mannose 6-phosphotransferase, EC 2.7.1.1, 2.7.1.7
   H(+) + D-mannopyranose 6-phosphate(2-) + ADP <=> D-mannopyranose + ATP  (intracellular)
   Genes: HK1 or 614107 or HKDC1 or HK2

14. Protein-N(pai)-phosphohistidine:sugar N(pai)-phosphotransferase, EC 2.7.1.69
   2 H(+) + D-mannopyranose 6-phosphate(2-) + Protein histidine <=> D-mannopyranose + Protein N(pi)-phospho-L-histidine  (intracellular)
   Genes: HK1 or 614107 or HKDC1 or HK2

15. Protein-N(pai)-phosphohistidine:sugar N(pai)-phosphotransferase, EC 2.7.1.69
   2 H(+) + Protein histidine + D-fructofuranose 1-phosphate(2-) <=> beta-D-fructofuranose + Protein N(pi)-phospho-L-histidine  (intracellular)
   Genes: KHK

16. D-Fructose 2-phosphate phosphatase, EC 3.1.3.-
   H2O + beta-D-fructofuranose 2-phosphate(2-) <=> beta-D-fructofuranose + phosphate  (intracellular)
   Genes: MTMR7 or MTMR2 or MTMR6 or PHPT1

17. ATP:D-fructose 6-phosphotransferase, EC 2.7.1.1, 2.7.1.4
   H(+) + ADP + beta-D-fructofuranose 6-phosphate(2-) <=> beta-D-fructofuranose + ATP  (intracellular)
   Genes: HK1 or 614107 or HKDC1 or HK2

18. D-mannose-6-phosphate aldose-ketose-isomerase, EC 5.3.1.8
   beta-D-fructofuranose 6-phosphate(2-) <=> D-mannopyranose 6-phosphate(2-)  (intracellular)
   Genes: MPI or MetaCyc_513586_MONOMER

19. ATP:D-fructose-6-phosphate 1-phosphotransferase, EC 2.7.1.11
   H(+) + D-fructofuranose 1,6-bisphosphate(4-) + ADP <=> ATP + beta-D-fructofuranose 6-phosphate(2-)  (intracellular)
   Genes: PFKM or PFKP or PFKL or FBP1 or FBP2 or MetaCyc_507119_MONOMER or MetaCyc_508683_MONOMER or MetaCyc_506544_MONOMER

20. D-Fructose-1,6-bisphosphate 1-phosphohydrolase, EC 3.1.3.11
   H2O + D-fructofuranose 1,6-bisphosphate(4-) <=> beta-D-fructofuranose 6-phosphate(2-) + phosphate  (intracellular)
   Genes: FBP1 or FBP2 or PFKM or PFKP or PFKL or MetaCyc_514066_MONOMER or MetaCyc_513483_MONOMER

21. beta-D-fructose-2,6-bisphosphate 2-phosphohydrolase, EC 3.1.3.25, 3.1.3.46
   H2O + beta-D-fructofuranose 2,6-bisphosphate(4-) <=> beta-D-fructofuranose 6-phosphate(2-) + phosphate  (intracellular)
   Genes: PFKFB1 or PFKFB2 or PFKFB3 or PFKFB4 or TIGAR or MetaCyc_282304_MONOMER or MetaCyc_287019_MONOMER or MetaCyc_407183_MONOMER

22. ATP:D-fructose-6-phosphate 2-phosphotransferase, EC 2.7.1.105, 2.7.1.11
   H(+) + beta-D-fructofuranose 2,6-bisphosphate(4-) + ADP <=> ATP + beta-D-fructofuranose 6-phosphate(2-)  (intracellular)
   Genes: MetaCyc_282304_MONOMER or MetaCyc_287019_MONOMER or MetaCyc_407183_MONOMER

23. ATP:6-deoxy-L-galactose 1-phosphotransferase, EC 2.7.1.52
   H(+) + beta-L-fucose 1-phosphate(2-) + ADP <=> ATP + L-fucose  (intracellular)
   Genes: FCSK or MetaCyc_519181_MONOMER

Subsystem: Fructose and mannose metabolism